Path2Models BMID000000142838: Streptomycin biosynthesis
Organism: Neisseria meningitidis serogroup A (strain WUE 2594)
7 reactions and 11 genes.
The model assigns no subsystems; reactions are grouped by the KEGG pathway of their KEGG reaction, so a group may be only a fragment of its pathway. Arrows are two-way because the pipeline did not curate directions.

1. ATP:D-glucose 6-phosphotransferase (MNXR2720_i), EC 2.7.1.1, 2.7.1.2
   H(+) + beta-D-glucose 6-phosphate(2-) + ADP <=> ATP + D-glucopyranose  (intracellular)
   Genes: NMAA_1116

2. 1D-myo-Inositol 3-phosphate phosphohydrolase (MNXR3546_i), EC 3.1.3.25
   H2O + 1D-myo-inositol 3-phosphate(2-) <=> myo-inositol + phosphate  (intracellular)
   Genes: NMAA_0232 or NMAA_1074

3. dTDP-6-deoxy-L-talose:NADP+ 4-oxidoreductase (MNXR19172_i), EC 1.1.1.133, 1.1.1.134
   H(+) + dTDP-4-dehydro-6-deoxy-L-mannose(2-) + NADPH <=> NADP(+) + dTDP-6-deoxy-beta-L-mannose  (intracellular)
   Genes: NMAA_0588

4. dTDP-4-dehydro-6-deoxy-D-glucose 3,5-epimerase (MNXR20325_i), EC 5.1.3.13
   dTDP-4-dehydro-6-deoxy-L-mannose(2-) <=> dTDP-4-dehydro-6-deoxy-alpha-D-glucose  (intracellular)
   Genes: NMAA_1892 or NMAA_1907

5. dTDPglucose 4,6-hydro-lyase (MNXR5009_i), EC 4.2.1.46
   H2O + dTDP-4-dehydro-6-deoxy-alpha-D-glucose <=> dTDP-alpha-D-glucose  (intracellular)
   Genes: NMAA_1894 or NMAA_1905

6. dTTP:alpha-D-glucose-1-phosphate thymidylyltransferase (MNXR31449_i), EC 2.7.7.24, 2.7.7.33
   H(+) + diphosphate(3-) + dTDP-alpha-D-glucose <=> H(+) + dTTP(3-) + alpha-D-glucose 1-phosphate(2-)  (intracellular)
   Genes: NMAA_1893 or NMAA_1906

7. alpha-D-Glucose 1-phosphate 1,6-phosphomutase (MNXR53829_i), EC 5.4.2.2, 5.4.2.5
   beta-D-glucose 6-phosphate(2-) <=> alpha-D-glucose 1-phosphate(2-)  (intracellular)
   Genes: NMAA_0620

Genes: NMAA_1116, NMAA_0232, NMAA_1074, NMAA_0588, NMAA_1892, NMAA_1907, NMAA_1894, NMAA_1905, NMAA_1893, NMAA_1906, NMAA_0620